2702.94 (emmamglass/Gardnerella_Pangenome): Exchange and demand reactions
Organism: Gardnerella vaginalis
46 reactions.

Boundary reactions, extracellular, both ways: Ca2+; LL-2,6-Diaminopimelate; Mg; Co3+; Glycerophosphoglycerol; Mn2+; K+; Dethiobiotin; Squalene 2,3-oxide; L-Histidine; TPP; Episterol; Fe2+; FADH2; Nitrite; Na+; hexacosanoate; Phosphate; H+; mql7; Cystine; O2; L-Alanine; L-Arginine; L-Asparagine; L-Aspartate; L-Cysteine; L-Glutamine; L-Glutamate; Glycine; L-Isoleucine; L-Leucine; L-Lysine; L-Methionine; L-Phenylalanine; L-Proline; L-Serine; L-Threonine; L-Tryptophan; L-Tyrosine; L-Valine; D-Glucose; Co2+; Cl-; Histidine.
Boundary reactions, cytosol, leaves the system: Biomass.